Cardiolipin Biosynthesis CL(16:1(9Z)/18:1(9Z)/18:0/18:2(9Z,12Z)) (SMP0210051)

Organism: Homo sapiens
Category: Metabolic

Summary
Cardiolipin (CL) is an important component of the inner mitochondrial membrane where it constitutes about 20% of the total lipid composition. It is essential for the optimal function of numerous enzymes that are involved in mitochondrial energy metabolism (Wikipedia). Cardiolipin biosynthesis occurs mainly in the mitochondria, but there also exists an alternative synthesis route for CDP-diacylglycerol that takes place in the endoplasmic reticulum. This second route may supplement this pathway. All membrane-localized enzymes are coloured dark green in the image. First, dihydroxyacetone phosphate (or glycerone phosphate) from glycolysis is used by the cytosolic enzyme glycerol-3-phosphate dehydrogenase [NAD(+)] to synthesize sn-glycerol 3-phosphate. Second, the mitochondrial outer membrane enzyme glycerol-3-phosphate acyltransferase esterifies an acyl-group to the sn-1 position of sn-glycerol 3-phosphate to form 1-acyl-sn-glycerol 3-phosphate (lysophosphatidic acid or LPA). Third, the enzyme 1-acyl-sn-glycerol-3-phosphate acyltransferase converts LPA into phosphatidic acid (PA or 1,2-diacyl-sn-glycerol 3-phosphate) by esterifying an acyl-group to the sn-2 position of the glycerol backbone. PA is then transferred to the inner mitochondrial membrane to continue cardiolipin synthesis. Fourth, magnesium-dependent phosphatidate cytidylyltransferase catalyzes the conversion of PA into CDP-diacylglycerol. Fifth, CDP-diacylglycerol--glycerol-3-phosphate 3-phosphatidyltransferase synthesizes phosphatidylglycerophosphate (PGP). Sixth, phosphatidylglycerophosphatase and protein-tyrosine phosphatase dephosphorylates PGP to form phosphatidylglycerol (PG). Last, cardiolipin synthase catalyzes the synthesis of cardiolipin by transferring a phosphatidyl group from a second CDP-diacylglycerol to PG. It requires a divalent metal cation cofactor.

Reactions among these elements
1. Dihydroxyacetone phosphate + NADH => Glycerol 3-phosphate + NAD; catalysed by Glycerol-3-phosphate dehydrogenase [NAD(+)], cytoplasmic (GPD1)
2. LysoPA(16:1(9Z)/0:0) + Oleoyl-CoA => PA(16:1(9Z)/18:1(9Z)) + Coenzyme A; catalysed by 1-Acyl-sn-glycerol-3-phosphate acyltransferase epsilon (AGPAT5)
3. Cytidine triphosphate + PA(16:1(9Z)/18:1(9Z)) => Pyrophosphate + CDP-DG(16:1(9Z)/18:1(9Z)); catalysed by Phosphatidate cytidylyltransferase 2 (CDS2)
4. CDP-DG(16:1(9Z)/18:1(9Z)) + Glycerol 3-phosphate => PGP(16:1(9Z)/18:1(9Z)) + Cytidine monophosphate; catalysed by CDP-diacylglycerol--glycerol-3-phosphate 3-phosphatidyltransferase, mitochondrial (PGS1)

Proteins
Glycerol-3-phosphate dehydrogenase [NAD(+)], cytoplasmic (GPD1, P21695); 1-Acyl-sn-glycerol-3-phosphate acyltransferase epsilon (AGPAT5, Q9NUQ2); Phosphatidate cytidylyltransferase 2 (CDS2, O95674); CDP-diacylglycerol--glycerol-3-phosphate 3-phosphatidyltransferase, mitochondrial (PGS1, Q32NB8); Phosphatidylglycerophosphatase and protein-tyrosine phosphatase 1 (PTPMT1, Q8WUK0); Cardiolipin synthase (CRLS1, Q9UJA2)

Metabolites
CDP-DG(16:1(9Z)/18:1(9Z)); CDP-DG(18:0/18:2(9Z,12Z)); Cytidine monophosphate; Cytidine triphosphate; Dihydroxyacetone phosphate; Glycerol 3-phosphate; LysoPA(16:1(9Z)/0:0); NAD; NADH; Oleoyl-CoA; PA(16:1(9Z)/18:1(9Z)); PG(16:0/16:0); PGP(16:1(9Z)/18:1(9Z))

References
PMID 16678169, PMID 21173190, PMID 22409430, PMID 18238778, PMID 24549054, PMID 7772607, PMID 14702039, PMID 17974005